L-phenylalanine degradation VI (Stickland reaction) in an organism or community that the file does not name
Subsystem of GCA_002925905.1 (dienerlab/2026_strain_course), a genome-scale metabolic model of an organism or community that the file does not name. It holds 18 reactions and 6 genes.

reaction | equation | compartment | EC | gene rule | PMID
Phenyllactate:NAD+ oxidoreductase | NAD + PLCT ⇌ H+ + NADH + Phenylpyruvate | cytosol | 1.1.1.110 | PRDB01000002_1_55 | -
L-Phenylalanine:2-oxoglutarate aminotransferase | 2-Oxoglutarate + L-Phenylalanine ⇌ L-Glutamate + Phenylpyruvate | cytosol | 2.6.1.1, 2.6.1.57, 2.6.1.27 | PRDB01000001_1_381 or PRDB01000001_1_549 or PRDB01000002_1_479 or PRDB01000017_1_79 or PRDB01000026_1_11 | -
L-Aspartate:2-oxoglutarate aminotransferase | 2-Oxoglutarate + L-Aspartate ⇌ L-Glutamate + Oxaloacetate | cytosol | 2.6.1.1, 2.6.1.57, 2.6.1.27 | PRDB01000001_1_381 or PRDB01000001_1_549 or PRDB01000002_1_479 or PRDB01000017_1_79 or PRDB01000026_1_11 | -
L-Tryptophan:2-oxoglutarate aminotransferase | 2-Oxoglutarate + L-Tryptophan ⇌ L-Glutamate + Indolepyruvate | cytosol | 2.6.1.1, 2.6.1.57, 2.6.1.27 | PRDB01000001_1_381 or PRDB01000001_1_549 or PRDB01000002_1_479 or PRDB01000017_1_79 or PRDB01000026_1_11 | -
L-Tyrosine:2-oxoglutarate aminotransferase | 2-Oxoglutarate + L-Tyrosine ⇌ L-Glutamate + p-hydroxyphenylpyruvate | cytosol | 2.6.1.1, 2.6.1.57, 2.6.1.27 | PRDB01000001_1_381 or PRDB01000001_1_549 or PRDB01000002_1_479 or PRDB01000017_1_79 or PRDB01000026_1_11 | -
L-Cysteine:2-oxoglutarate aminotransferase | 2-Oxoglutarate + L-Cysteine ⇌ L-Glutamate + Mercaptopyruvate | cytosol | 2.6.1.1, 2.6.1.57, 2.6.1.27 | PRDB01000001_1_381 or PRDB01000001_1_549 or PRDB01000002_1_479 or PRDB01000017_1_79 or PRDB01000026_1_11 | -
L-Cysteate:2-oxoglutarate aminotransferase | 2-Oxoglutarate + L-Cysteate ⇌ L-Glutamate + 3-Sulfopyruvate | cytosol | 2.6.1.1, 2.6.1.57, 2.6.1.27 | PRDB01000001_1_381 or PRDB01000001_1_549 or PRDB01000002_1_479 or PRDB01000017_1_79 or PRDB01000026_1_11 | -
3-Sulfino-L-alanine:2-oxoglutarate aminotransferase | 2-Oxoglutarate + 3-Sulfinoalanine ⇌ L-Glutamate + 3-Sulfinopyruvate | cytosol | 2.6.1.1, 2.6.1.57, 2.6.1.27 | PRDB01000001_1_381 or PRDB01000001_1_549 or PRDB01000002_1_479 or PRDB01000017_1_79 or PRDB01000026_1_11 | -
5-Hydroxy-L-tryptophan:2-oxoglutarate aminotransferase | 2-Oxoglutarate + 5-Hydroxy-L-tryptophan ⇌ L-Glutamate + 5-Hydroxyindolepyruvate | cytosol | 2.6.1.1, 2.6.1.57, 2.6.1.27 | PRDB01000001_1_381 or PRDB01000001_1_549 or PRDB01000002_1_479 or PRDB01000017_1_79 or PRDB01000026_1_11 | -
2-keto-4-methylthiobutyrate transamination | L-Glutamate + 4-methylthio 2-oxobutyrate ⇌ 2-Oxoglutarate + L-Methionine | cytosol | 2.6.1.1, 2.6.1.57, 2.6.1.27 | PRDB01000001_1_381 or PRDB01000001_1_549 or PRDB01000002_1_479 or PRDB01000017_1_79 or PRDB01000026_1_11 | -
L-erythro-4-Hydroxyglutamate:2-oxoglutarate aminotransferase | 2-Oxoglutarate + (2S,4R)-2-amino-4-hydroxypentanedioate ⇌ L-Glutamate + (2R)-2-hydroxy-4-oxopentanedioate | cytosol | 2.6.1.1, 2.6.1.57, 2.6.1.27 | PRDB01000001_1_381 or PRDB01000001_1_549 or PRDB01000002_1_479 or PRDB01000017_1_79 or PRDB01000026_1_11 | -
4-hydroxyphenyllactate:NAD+ oxidoreductase | NAD + HPL ⇌ H+ + NADH + p-hydroxyphenylpyruvate | cytosol | 1.1.1.110 | PRDB01000002_1_55 | -
(R)-3-(4-hydroxyphenyl)lactate:NAD+ 2-oxidoreductase | NAD + (R)-3-(4-Hydroxyphenyl)lactate ⇌ H+ + NADH + p-hydroxyphenylpyruvate | cytosol | 1.1.1.110 | PRDB01000002_1_55 | -
4-Hydroxyphenyllactate:NADP+ oxidoreductase | NADP + HPL ⇌ H+ + NADPH + p-hydroxyphenylpyruvate | cytosol | 1.1.1.110 | PRDB01000002_1_55 | -
(R)-3-(4-hydroxyphenyl)lactate:NADP+ 2-oxidoreductase | NADP + (R)-3-(4-Hydroxyphenyl)lactate ⇌ H+ + NADPH + p-hydroxyphenylpyruvate | cytosol | 1.1.1.110 | PRDB01000002_1_55 | -
Indolelactate:NAD+ oxidoreductase | NAD + Indolelactate ⇌ H+ + NADH + Indolepyruvate | cytosol | 1.1.1.110 | PRDB01000002_1_55 | -
L-arogenate:2-oxoglutarate aminotransferase | Oxaloacetate + Pretyrosine ⇌ L-Aspartate + Prephenate | cytosol | 2.6.1.1, 2.6.1.57, 2.6.1.27 | PRDB01000001_1_381 or PRDB01000001_1_549 or PRDB01000002_1_479 or PRDB01000017_1_79 or PRDB01000026_1_11 | -
Phenyllactate:NADP+ oxidoreductase | NADP + PLCT ⇌ H+ + NADPH + Phenylpyruvate | cytosol | 1.1.1.110 | PRDB01000002_1_55 | -

Genes: PRDB01000001_1_381, PRDB01000001_1_549, PRDB01000002_1_479, PRDB01000017_1_79, PRDB01000026_1_11, PRDB01000002_1_55